Riboflavin metabolism in Erysipelotrichaceae bacterium I46
Subsystem of 1834207.0 (lanl/friendlyNets), a genome-scale metabolic model of Erysipelotrichaceae bacterium I46. It holds 9 reactions and 5 genes.
The model file names no subsystems; reactions are grouped by the subsystem or pathway that their identifiers have in BiGG, VMH, KEGG or MetaCyc, so a group may be only a fragment of its pathway.

1. D-ribulose 5-phosphate formate-lyase (L-3,4-dihydroxybutan-2-one 4-phosphate-forming), EC 4.1.99.12
   D-Ribulose5-phosphate -> Formate + 3-4-dihydroxy-2-butanone4-phosphate + H+  (cytosol)
   Genes: WP_009271545.1

2. 5-amino-6-(D-ribitylamino)uracil butanedionetransferase, EC 2.5.1.78
   4--1-D-Ribitylamino-5-aminouracil + 3-4-dihydroxy-2-butanone4-phosphate -> 6-7-Dimethyl-8--1-D-ribityllumazine + 2 H2O + Phosphate + H+  (cytosol)
   Genes: WP_009271546.1

3. 6,7-Dimethyl-8-(1-D-ribityl)lumazine:6,7-dimethyl-8-(1-D-ribityl)lumazine 2,3-butanediyltransferase, EC 2.5.1.9
   H+ + 2 6-7-Dimethyl-8--1-D-ribityllumazine -> Riboflavin + 4--1-D-Ribitylamino-5-aminouracil  (cytosol)
   Genes: WP_009271544.1

4. ATP:riboflavin 5'-phosphotransferase, EC 2.7.1.26
   Riboflavin + ATP -> FMN + ADP + H+  (cytosol)
   Genes: WP_065531335.1

5. ATP:FMN adenylyltransferase, EC 2.7.7.2
   ATP + FMN -> FAD + PPi  (cytosol)
   Genes: WP_065531335.1

6. GTP 7,8-8,9-dihydrolase (diphosphate-forming), EC 3.5.4.25
   GTP + 3 H2O -> 2,5-Diamino-6-(5'-phosphoribosylamino)-4-pyrimidineone + PPi + Formate + 3 H+  (cytosol)
   Genes: WP_009271545.1

7. 2,5-Diamino-6-hydroxy-4-(5-phosphoribosylamino)-pyrimidine 2-aminohydrolase, EC 3.5.4.26
   H2O + H+ + 2,5-Diamino-6-(5'-phosphoribosylamino)-4-pyrimidineone -> 5-Amino-6--5-phosphoribosylaminouracil + NH3  (cytosol)
   Genes: WP_065531891.1

8. 5-amino-6-(5-phosphoribitylamino)uracil:NADP+ 1'-oxidoreductase, EC 1.1.1.193
   5-Amino-6--5-phosphoribitylaminouracil + NADP <-> NADPH + H+ + 5-Amino-6--5-phosphoribosylaminouracil  (cytosol)
   Genes: WP_065531891.1

9. 2,5-diamino-6-ribitylamino-4(3H)-pyrimidinone 5'-phosphate deaminase, EC 3.5.4.-
   2,5-diamino-6-ribitylamino-4(3H)-pyrimidinone 5'-phosphate + H2O + H+ -> NH3 + 5-Amino-6--5-phosphoribitylaminouracil  (cytosol)
   Genes: WP_065531891.1

Genes: WP_009271545.1, WP_065531335.1, WP_009271546.1, WP_009271544.1, WP_065531891.1